One subsystem of iCN718 strain model 470.1866, a genome-scale metabolic model of Acinetobacter baumannii strain 470.1866: 11 reactions and 7 genes.

reaction | equation | compartment | EC | gene rule | PMID
Erythrose 4-phosphate dehydrogenase | D-Erythrose 4-phosphate + H2O + NAD+ <-> 4-Phospho-D-erythronate + 2 H+ + NADH | cytosol | 1.2.1.72 | ABAYE2594 | -
Erythronate 4-phosphate (4per) dehydrogenase | 4-Phospho-D-erythronate + NAD+ <-> H+ + NADH + 2-Oxo-3-hydroxy-4-phosphobutanoate | cytosol | 1.1.1.290 | ABAYE0853 | -
O-Phospho-4-hydroxy-L-threonine:2-oxoglutarate aminotransferase | L-Glutamate + 2-Oxo-3-hydroxy-4-phosphobutanoate <-> 2-Oxoglutarate + O-Phospho-4-hydroxy-L-threonine | cytosol | 2.6.1.52 | ABAYE0877 | -
4-Hydroxy-L-threonine synthase | H2O + O-Phospho-4-hydroxy-L-threonine -> 4-Hydroxy-L-threonine + Phosphate | cytosol | 4.2.3, 4.2.3.1 | ABAYE3531 | -
HT44D | H+ + NAD+ + O-Phospho-4-hydroxy-L-threonine -> 3-Amino-2-oxopropyl phosphate + CO2 + NADH | cytosol | - | ABAYE0489 | -
P5PSDP | 3-Amino-2-oxopropyl phosphate + 1-deoxy-D-xylulose 5-phosphate + NAD+ -> CO2 + 2 H2O + H+ + NADH + Pyridoxine 5'-phosphate + Phosphate | cytosol | - | ABAYE0945 | -
Pyridoxine 5'-phosphate oxidase | O2 + Pyridoxine 5'-phosphate -> Hydrogen peroxide + Pyridoxal 5'-phosphate | cytosol | 1.4.3.5 | ABAYE0168 | -
Pyridoxal 5-phosphate phosphatase | H2O + Pyridoxal 5'-phosphate -> Phosphate + Pyridoxal | cytosol | 3.1.3.74 | - | -
Pyridoxine oxidase | O2 + Pyridoxine <-> Hydrogen peroxide + Pyridoxal | cytosol | 1.1.3.12, 1.4.3.5 | ABAYE0168 | -
Pyridoxal oxidase | 2 H2O + Ammonium + 0.5 O2 + Pyridoxal <-> 2 Hydrogen peroxide + Pyridoxamine | cytosol | 1.4.3.5 | ABAYE0168 | -
Pyridoxamine 5'-phosphate oxidase | H2O + O2 + Pyridoxamine 5'-phosphate -> Hydrogen peroxide + Ammonium + Pyridoxal 5'-phosphate | cytosol | 1.4.3.5 | ABAYE0168 | -

Subsystem: Vitamin B6 metabolism